Lactobacillus salivarius strain KLW010 (Tjmoutinho/Lactobacillus): genome-scale metabolic model of Ligilactobacillus salivarius
File 1624.100.xml in the GitHub repository Tjmoutinho/Lactobacillus.

The model has 1022 reactions, 1100 metabolites and 538 genes. Metabolites by compartment: cytosol 1015, extracellular 85.
The model file names no subsystems; reactions are grouped by the subsystem or pathway that their identifiers have in BiGG, VMH, KEGG or MetaCyc, so a group may be only a fragment of its pathway.

Subsystems (reactions, genes):
- Reactions with no subsystem: 282, 211
- Transport: 92, 70
- Exchange and demand reactions: 86, 0
- Purine metabolism: 44, 35
- Pyrimidine metabolism: 39, 37
- Glycolysis / Gluconeogenesis: 22, 28
- Fatty acid biosynthesis: 18, 5
- Glycine, serine and threonine metabolism: 17, 25
- Amino sugar and nucleotide sugar metabolism: 16, 19
- Porphyrin and chlorophyll metabolism: 16, 2
- Arginine and proline metabolism: 15, 18
- Galactose metabolism: 13, 18
- Pentose phosphate pathway: 13, 19
- Cysteine and methionine metabolism: 12, 14
- Ubiquinone and other terpenoid-quinone biosynthesis: 12, 6
- Pantothenate and CoA biosynthesis: 11, 7
- Alanine, aspartate and glutamate metabolism: 11, 15
- Glycerophospholipid metabolism: 10, 10
- One carbon pool by folate: 10, 6
- Pentose and glucuronate interconversions: 9, 14
- Propanoate metabolism: 8, 10
- Primary bile acid biosynthesis: 8, 5
- Pyruvate metabolism: 8, 13
- Fructose and mannose metabolism: 8, 14
- Terpenoid backbone biosynthesis: 8, 8
- Nicotinate and nicotinamide metabolism: 8, 7
- Peptidoglycan biosynthesis: 7, 4
- Streptomycin biosynthesis: 7, 12
- Fatty acid elongation: 7, 2
- Lysine biosynthesis: 7, 4
- Vitamin B6 metabolism: 7, 7
- Folate biosynthesis: 7, 3
- Naphthalene degradation: 7, 3
- Starch and sucrose metabolism: 6, 7
- Anthocyanin biosynthesis: 6, 1
- Valine, leucine and isoleucine degradation: 6, 3
- Thiamine metabolism: 6, 5
- Geraniol degradation: 5, 4
- Glyoxylate and dicarboxylate metabolism: 5, 7
- Glutathione metabolism: 4, 5
- Phenylalanine metabolism: 4, 5
- Glycerolipid metabolism: 4, 5
- Ascorbate and aldarate metabolism: 4, 5
- Atrazine degradation: 4, 3
- Retinol metabolism: 4, 3
- Histidine metabolism: 4, 4
- Methane metabolism: 3, 6
- alpha-Linolenic acid metabolism: 3, 2
- Taurine and hypotaurine metabolism: 3, 5
- Fatty Acid Degradation: 3, 4
- Steroid biosynthesis: 3, 1
- Carbon fixation in photosynthetic organisms: 3, 5
- D-Alanine metabolism: 3, 3
- Phenylalanine, tyrosine and tryptophan biosynthesis: 3, 4
- Drug metabolism - cytochrome P450: 3, 2
- Tryptophan metabolism: 3, 2
- D-Glutamine and D-glutamate metabolism: 3, 3
- Sphingolipid metabolism: 2, 1
- Benzoate degradation: 2, 3
- Limonene and pinene degradation: 2, 1
- glycerol-3-phosphate to cytochrome bo oxidase electron transfer: 2, 1
- beta-Alanine metabolism: 2, 3
- Inositol phosphate metabolism: 2, 1
- Riboflavin metabolism: 2, 1
- Aminobenzoate degradation: 2, 2
- Ether lipid metabolism: 2, 1
- superpathway of chorismate metabolism: 2, 1
- Polycyclic aromatic hydrocarbon degradation: 2, 1
- Lysine degradation: 2, 1
- Chloroalkane and chloroalkene degradation: 2, 2
- Carotenoid biosynthesis: 2, 4
- Glycosphingolipid biosynthesis - ganglio series: 2, 2
- Drug metabolism - other enzymes: 2, 2
- Tyrosine metabolism: 2, 4
- S-adenosyl-L-methionine cycle I: 1, 1
- (aminomethyl)phosphonate degradation: 1, 1
- Phosphonate and phosphinate metabolism: 1, 1
- 2-deoxy-D-glucose 6-phosphate degradation: 1, 1
- pyruvate fermentation to opines: 1, 1
- L-proline biosynthesis II (from arginine): 1, 4
- poly(ribitol phosphate) wall teichoic acid biosynthesis I (B. subtilis): 1, 1
- fructan biosynthesis: 1, 1
- glycerol degradation I: 1, 3
- citrate lyase activation: 1, 1
- Butirosin and neomycin biosynthesis: 1, 1
- Clavulanic acid biosynthesis: 1, 2
- acetyl-CoA fermentation to butanoate II: 1, 2
- Synthesis and degradation of ketone bodies: 1, 1
- Lipoic acid metabolism: 1, 1
- succinoglycan biosynthesis: 1, 1
- Flavone and flavonol biosynthesis: 1, 1
- Butanoate metabolism: 1, 2
- rubber biosynthesis: 1, 1
- Nitrogen metabolism: 1, 1
- sophoraflavanone G biosynthesis: 1, 1
- galactitol degradation: 1, 2
- glycerol degradation V: 1, 4
- heterolactic fermentation: 1, 1
- ATP biosynthesis: 1, 5
- Citrate cycle (TCA cycle): 1, 1
- Lipopolysaccharide biosynthesis: 1, 1
- superpathway of methylglyoxal degradation: 1, 3
- aerobic respiration I (cytochrome c): 1, 3
- lactose degradation II: 1, 1
- Toluene degradation: 1, 2
- Penicillin and cephalosporin biosynthesis: 1, 1
- Cyanoamino acid metabolism: 1, 1
- Selenocompound metabolism: 1, 1
- Metabolism of xenobiotics by cytochrome P450: 1, 2
- L-methionine salvage from L-homocysteine: 1, 1
- L-lysine biosynthesis V: 1, 1
- Styrene degradation: 1, 1
- C5-Branched dibasic acid metabolism: 1, 1
- sedoheptulose bisphosphate bypass: 1, 4
- Polyketide sugar unit biosynthesis: 1, 2
- pentose phosphate pathway (oxidative branch) I: 1, 1
- 2'-deoxymugineic acid phytosiderophore biosynthesis: 1, 1
- superpathway of pentose and pentitol degradation: 1, 1
- L-leucine degradation I: 1, 0
- enterobacterial common antigen biosynthesis: 1, 0
- superpathway of ergosterol biosynthesis I: 1, 0
- L-isoleucine degradation I: 1, 0

Biomass reaction GramPositiveBiomass auto biomass: 41.2914 ATP + 0.00793966 NAD + 0.00793966 NADP + 0.00793966 CoA + 0.00793966 FAD + 0.00793966 Pyridoxal phosphate + 0.00793966 S-Adenosyl-L-methionine + 0.261005 L-Glutamate + 0.00793966 Heme + 0.00793966 Mn2+ + 0.409331 Glycine + 0.00793966 Zn2+ + 0.267561 L-Alanine + 0.0424026 GTP + 0.323695 L-Lysine + 0.148326 L-Aspartate + 0.00793966 GSH + 0.00793966 Sulfate + 0.193398 L-Arginine + 0.0261242 CTP + 0.261005 L-Glutamine + 0.216753 L-Serine + 0.00793966 TPP + 0.00793966 Cu2+ + 0.113498 L-Methionine + 0.0282247 UTP + 0.00793966 Ca2+ + 0.0544956 L-Tryptophan + 0.176189 L-Phenylalanine + 41.257 H+ + 0.11104 L-Tyrosine + 0.056954 L-Cysteine + 0.00793966 Tetrahydrofolate + 0.00793966 Cl- + 0.34746 L-Leucine + 0.0180944 dATP + 0.00793966 Putrescine + 0.0819482 L-Histidine + 0.161028 L-Proline + 0.148326 L-Asparagine + 0.00793966 Co2+ + 0.307716 L-Valine + 0.186842 L-Threonine + 0.00793966 Calomide + 0.00793966 10-Formyltetrahydrofolate + 0.00793966 K+ + 0.00793966 Riboflavin + 0.00878379 dGTP + 0.00793966 Mg + 0.00793966 Spermidine + 0.270429 L-Isoleucine + 0.00793966 5-Methyltetrahydrofolate + 0.00878379 dCTP + 0.0180944 TTP + 0.00793966 Siroheme + 0.00180606 Bactoprenyl diphosphate + 0.00793966 Fe2+ + 0.00793966 fe3 + 0.00180606 tcam + 0.00793966 ACP + 0.00793966 2-Demethylmenaquinone 8 + 0.00793966 Menaquinone 8 + 0.00858713 phosphatidylethanolamine dioctadecanoyl + 0.00858713 Phosphatidylglycerol dioctadecanoyl + 0.00793966 Ubiquinone-8 + 0.00180606 Peptidoglycan polymer (n subunits) + 0.00180606 glycerol teichoic acid (n=45), linked, unsubstituted + 0.00180606 glycerol teichoic acid (n=45), linked, D-ala substituted + 0.00180606 glycerol teichoic acid (n=45), linked, glucose substituted + 0.00858713 Diisoheptadecanoylphosphatidylethanolamine + 0.00858713 Dianteisoheptadecanoylphosphatidylethanolamine + 0.00858713 Diisoheptadecanoylphosphatidylglycerol + 0.00858713 Dianteisoheptadecanoylphosphatidylglycerol + 0.00180606 Stearoyllipoteichoic acid (n=24), linked, unsubstituted + 0.00180606 Isoheptadecanoyllipoteichoic acid (n=24), linked, unsubstituted + 0.00180606 Anteisoheptadecanoyllipoteichoic acid (n=24), linked, unsubstituted + 0.00180606 Stearoyllipoteichoic acid (n=24), linked, glucose substituted + 0.00180606 Isoheptadecanoyllipoteichoic acid (n=24), linked, glucose substituted + 0.00180606 Anteisoheptadecanoyllipoteichoic acid (n=24), linked, glucose substituted + 0.00180606 Stearoyllipoteichoic acid (n=24), linked, N-acetyl-D-glucosamine + 0.00180606 Isoheptadecanoyllipoteichoic acid (n=24), linked, N-acetyl-D-glucosamine + 0.00180606 Anteisoheptadecanoyllipoteichoic acid (n=24), linked, N-acetyl-D-glucosamine + 0.00180606 Stearoyllipoteichoic acid (n=24), linked, D-alanine substituted + 0.00180606 Isoheptadecanoyllipoteichoic acid (n=24), linked, D-alanine substituted + 0.00180606 Anteisoheptadecanoyllipoteichoic acid (n=24), linked, D-alanine substituted + 0.00858713 Stearoylcardiolipin (B. subtilis) + 0.00858713 Isoheptadecanoylcardiolipin (B. subtilis) + 0.00858713 Anteisoheptadecanoylcardiolipin (B. subtilis) + Protein biosynthesis + DNA replication + RNA transcription => 45.354 H2O + 41.257 ADP + 41.2491 Phosphate + 0.184903 PPi + 0.00793966 Dimethylbenzimidazole + 0.00793966 Cobinamide + Biomass + 0.00793966 apo-ACP + 0.00722423 Peptidoglycan polymer (n-1 subunits)